Glycolysis and Gluconeogenesis in Haemophilus influenzae Rd KW20
Subsystem of Haemophilus_influenzae_Rd_KW20_SEED_model (yw595/SEED), a genome-scale metabolic model of Haemophilus influenzae Rd KW20. It holds 5 reactions and 6 genes.

reaction | equation | compartment | EC | gene rule | PMID
D-Glyceraldehyde-3-phosphate:NAD+ oxidoreductase(phosphorylating) | NAD + Phosphate + Glyceraldehyde3-phosphate <-> NADH + 1,3-Bisphospho-D-glycerate | cytosol | 1.2.1.13 | peg.1 | -
ATP:3-phospho-D-glycerate 1-phosphotransferase | ATP + H+ + 3-Phosphoglycerate <-> ADP + 1,3-Bisphospho-D-glycerate | cytosol | 2.7.2.3 | peg.496 | -
2-Phospho-D-glycerate 2,3-phosphomutase | 2-Phospho-D-glycerate <-> 3-Phosphoglycerate | cytosol | 5.4.2.4 | peg.725 | -
2-Phospho-D-glycerate hydro-lyase | 2-Phospho-D-glycerate <-> H2O + Phosphoenolpyruvate | cytosol | 4.2.1.11 | peg.898 | -
D-Fructose-1,6-bisphosphate 1-phosphohydrolase | H2O + D-fructose-1,6-bisphosphate -> Phosphate + H+ + D-fructose-6-phosphate | cytosol | 3.1.3.11 | (peg.1559) or (peg.637) | -